One subsystem of Acinetobacter_pittii_TG6411_SEED_model (opencobra/COBRA.papers), a genome-scale metabolic model of Acinetobacter pittii TG6411: 4 reactions and 15 genes.
The model file names no subsystems; reactions are grouped by the subsystem or pathway that their identifiers have in BiGG, VMH, KEGG or MetaCyc, so a group may be only a fragment of its pathway.

- H+ + 3-Oxopropanoate <-> CO2 + Acetaldehyde in the cytosol_0. rxn04782 (EC 4.1.1.-), encoded by WP_017398560.1.
- NAD + trans-3-Chloro-2-propene-1-ol <-> NADH + H+ + 3-Chloroallyl aldehyde in the cytosol_0. trans-3-Chloro-2-propene-1-ol:NAD+ oxidoreductase (EC 1.1.1.1), encoded by WP_001038512.1 or B801_RS0104745 or WP_017399451.1 or B801_RS0109165 or WP_017398832.1 or WP_000931664.1 or WP_017398424.1 or WP_017398912.1 or WP_002116403.1 or B801_RS0115635 or B801_RS0100245.
- NAD + cis-3-Chloro-2-propene-1-ol <-> NADH + H+ + cis-3-Chloroallyl aldehyde in the cytosol_0. cis-3-Chloro-2-propene-1-ol:NAD+ oxidoreductase (EC 1.1.1.1), encoded by WP_001038512.1 or B801_RS0104745 or WP_017399451.1 or B801_RS0109165 or WP_017398832.1 or WP_000931664.1 or WP_017398424.1 or WP_017398912.1 or WP_002116403.1 or B801_RS0115635 or B801_RS0100245.
- H2O + Dichloromethane <-> Formaldehyde + 2 H+ + 2 Cl- in the cytosol_0. dichloromethane chloride lyase adding H2O chloride hydrolysing formaldehyde forming (EC 4.5.1.3), encoded by B801_RS0107655 or B801_RS0105480 or B801_RS0109795.

Genes: WP_017398560.1, WP_001038512.1, B801_RS0104745, WP_017399451.1, B801_RS0109165, WP_017398832.1, WP_000931664.1, WP_017398424.1, WP_017398912.1, WP_002116403.1, B801_RS0115635, B801_RS0100245, B801_RS0107655, B801_RS0105480, B801_RS0109795

Subsystem: Chloroalkane and chloroalkene degradation